Genome-scale metabolic model of Lipomyces starkeyi (LabFisUFV/lista-GEM): Valine, leucine and isoleucine biosynthesis
Organism: an organism or community that the file does not name
22 reactions and 12 genes.

1. 2-oxo-4-methyl-3-carboxypentanoate decarboxylation (r_0030), EC 2.6.1.42
   (2S)-2-isopropyl-3-oxosuccinate + H+ → 4-methyl-2-oxopentanoate + CO2  (mitochondrion)
   Genes: ODQ72828.1 or ODQ75243.1
   Note: Included by getModelFromHomology

2. leucine transaminase (r_0700), EC 2.6.1.42
   2-oxoglutarate + L-leucine ⇌ 4-methyl-2-oxopentanoate + L-glutamate  (mitochondrion)
   Genes: ODQ72828.1 or ODQ75243.1
   Note: Included by getModelFromHomology

3. isoleucine transaminase (r_0664), EC 2.6.1.42
   2-oxoglutarate + L-isoleucine ⇌ (S)-3-methyl-2-oxopentanoate + L-glutamate  (mitochondrion)
   Genes: ODQ72828.1 or ODQ75243.1
   Note: Included by getModelFromHomology

4. valine transaminase, mitochondiral (r_1088), EC 2.6.1.42
   2-oxoglutarate + L-valine ⇌ 3-methyl-2-oxobutanoate + L-glutamate  (mitochondrion)
   Genes: ODQ72828.1 or ODQ75243.1
   Note: Included by getModelFromHomology

5. 2-isopropylmalate synthase (r_0025), EC 2.3.3.13
   3-methyl-2-oxobutanoate + acetyl-CoA + H2O → 2-isopropylmalate + CoA + H+  (mitochondrion)
   Genes: ODQ71171.1
   Note: Included by getModelFromHomology

6. 3-isopropylmalate dehydratase (r_0060), EC 4.2.1.33
   (2R,3S)-3-isopropylmalate ⇌ 2-isopropylmaleic acid + H2O  (cytoplasm)
   Genes: ODQ71108.1
   Note: Included by getModelFromHomology

7. 2-isopropylmalate hydratase (r_0023), EC 4.2.1.33
   2-isopropylmaleic acid + H2O ⇌ 2-isopropylmalate  (cytoplasm)
   Genes: ODQ71108.1
   Note: Included by getModelFromHomology

8. 3-isopropylmalate dehydrogenase (r_0061), EC 1.1.1.85
   (2R,3S)-3-isopropylmalate + NAD → (2S)-2-isopropyl-3-oxosuccinate + H+ + NADH  (cytoplasm)
   Genes: ODQ68909.1 or ODQ74100.1
   Note: Included by getModelFromHomology

9. 2-oxo-4-methyl-3-carboxypentanoate decarboxylation (r_0029), EC 2.6.1.42
   (2S)-2-isopropyl-3-oxosuccinate + H+ → 4-methyl-2-oxopentanoate + CO2  (cytoplasm)
   Genes: ODQ72828.1 or ODQ75243.1
   Note: Included by getModelFromHomology

10. leucine transaminase (r_0699), EC 2.6.1.42
   2-oxoglutarate + L-leucine ⇌ 4-methyl-2-oxopentanoate + L-glutamate  (cytoplasm)
   Genes: ODQ72828.1 or ODQ75243.1
   Note: Included by getModelFromHomology

11. isoleucine transaminase (r_0663), EC 2.6.1.42
   2-oxoglutarate + L-isoleucine ⇌ (S)-3-methyl-2-oxopentanoate + L-glutamate  (cytoplasm)
   Genes: ODQ72828.1 or ODQ75243.1
   Note: Included by getModelFromHomology

12. valine transaminase (r_1087), EC 2.6.1.42
   2-oxoglutarate + L-valine ⇌ 3-methyl-2-oxobutanoate + L-glutamate  (cytoplasm)
   Genes: ODQ72828.1 or ODQ75243.1
   Note: Included by getModelFromHomology

13. 2-isopropylmalate synthase (r_0024), EC 2.3.3.13
   3-methyl-2-oxobutanoate + acetyl-CoA + H2O → 2-isopropylmalate + CoA + H+  (cytoplasm)
   Genes: ODQ71171.1
   Note: Included by getModelFromHomology

14. acetolactate synthase (r_0097), EC 2.2.1.6
   H+ + 2 pyruvate → 2-acetyllactic acid + CO2  (mitochondrion)
   Genes: (ODQ72120.1 and ODQ76162.1) or ODQ76162.1
   Note: Included by getModelFromHomology

15. acetohydroxy acid isomeroreductase (r_0096), EC 1.1.1.86
   2-acetyllactic acid + H+ + NADPH → (R)-2,3-dihydroxy-3-methylbutanoate + NADP(+)  (mitochondrion)
   Genes: ODQ74361.1
   Note: Included by getModelFromHomology

16. dihydroxy-acid dehydratase (2,3-dihydroxy-3-methylbutanoate) (r_0352), EC 4.2.1.9
   (R)-2,3-dihydroxy-3-methylbutanoate → 3-methyl-2-oxobutanoate + H2O  (mitochondrion)
   Genes: ODQ69780.1 or ODQ69780.1
   Note: Included by getModelFromHomology

17. L-serine deaminase (r_0689), EC 4.3.1.17, 4.3.1.19
   L-serine → ammonium + pyruvate  (cytoplasm)
   Genes: ODQ69765.1 or ODQ72615.1
   Note: Included by getModelFromHomology

18. L-threonine deaminase (r_0692), EC 4.3.1.17, 4.3.1.19
   L-threonine → 2-oxobutanoate + ammonium  (cytoplasm)
   Genes: ODQ69765.1 or ODQ72615.1
   Note: Included by getModelFromHomology

19. L-threonine deaminase (r_0693), EC 4.3.1.19
   L-threonine → 2-oxobutanoate + ammonium  (mitochondrion)
   Genes: ODQ69765.1
   Note: Included by getModelFromHomology

20. 2-aceto-2-hydroxybutanoate synthase (r_0016), EC 2.2.1.6
   2-oxobutanoate + H+ + pyruvate → (S)-2-acetyl-2-hydroxybutanoate + CO2  (mitochondrion)
   Genes: (ODQ72120.1 and ODQ76162.1) or ODQ76162.1
   Note: Included by getModelFromHomology

21. ketol-acid reductoisomerase (2-aceto-2-hydroxybutanoate) (r_0669), EC 1.1.1.86
   (S)-2-acetyl-2-hydroxybutanoate + H+ + NADPH → (2R,3R)-2,3-dihydroxy-3-methylpentanoate + NADP(+)  (mitochondrion)
   Genes: ODQ74361.1
   Note: Included by getModelFromHomology

22. dihydroxy-acid dehydratase (2,3-dihydroxy-3-methylpentanoate) (r_0353), EC 4.2.1.9
   (2R,3R)-2,3-dihydroxy-3-methylpentanoate → (S)-3-methyl-2-oxopentanoate + H2O  (mitochondrion)
   Genes: ODQ69780.1 or ODQ69780.1
   Note: Included by getModelFromHomology